213.62 (emmamglass/PATHGENN): Citrate cycle (TCA cycle)
Organism: Helicobacter cinaedi
10 reactions and 15 genes.
The model file names no subsystems; reactions are grouped by the subsystem or pathway that their identifiers have in BiGG, VMH, KEGG or MetaCyc, so a group may be only a fragment of its pathway.
Identifiers like hcb:HCBAA847_2106 are KEGG genes, often of other species, which seem to stand in for this genome's matching genes.

reaction | equation | compartment | EC | gene rule | PMID
rxn30643_c: Complex_II | Succinate + Q <=> Fumarate + QH2 | cytosol | 1.3.5.1 | hcb:HCBAA847_2106 or nis:NIS_0689 or hcp:HCN_1822 or hcp:HCN_1824 or hcb:HCBAA847_0999 | -
rxn33856_c: Fumarate Hydratase | L-Malate <=> H2O + Fumarate | cytosol | 4.2.1.2 | hcp:HCN_1104 or hcb:HCBAA847_0870 | -
rxn28116_c: Pyruvic Carboxylase | H2CO3 + ATP + Pyruvate => ADP + Phosphate + Oxaloacetate + H+ | cytosol | 6.4.1.1 | hcb:HCBAA847_1014 or hcp:HCN_1089 | -
rxn34204_c: Citrate Synthase | Oxaloacetate + H2O + Acetyl-CoA => CoA + H+ + Citrate | cytosol | 2.3.3.1, 2.3.3.16, 2.3.3.3 | tav:G4V39_07690 or vtu:IX91_24070 or hcp:HCN_0459 | -
rxn33231_c: Aconitate Hydratase | Citrate <=> H2O + cis-Aconitate | cytosol | 4.2.1.3, 4.2.1.4 | hcp:HCN_0892 | -
rxn34304_c: Aconitate Hydratase, Cytoplasmic, Putative / Citrate Hydro-Lyase/Aconitase, Putative | cis-Aconitate + H2O <=> Isocitrate | cytosol | 4.2.1.3 | hcp:HCN_0892 | -
rxn32171_c: Isocitrate:Nadp+ Oxidoreductase | NADP + Isocitrate <=> NADPH + H+ + Oxalosuccinate | cytosol | 1.1.1.42 | hcb:HCBAA847_2314 | -
rxn25051_c: IDH (ambiguous) | Oxalosuccinate + H+ => CO2 + 2-Oxoglutarate | cytosol | 1.1.1.42, 4.1.1.- | hcb:HCBAA847_2314 | -
rxn34245_c: Malate Dehydrogenase (Nad) | NAD + L-Malate <=> NADH + Oxaloacetate + H+ | cytosol | 1.1.1.299, 1.1.1.37 | hcp:HCN_1584 | -
rxn00285_c: Succinate:CoA ligase (ADP-forming) | ATP + CoA + Succinate <=> ADP + Phosphate + Succinyl-CoA | cytosol | 6.2.1.5 | - | -